Path2Models BMID000000141564: Pantothenate and CoA biosynthesis
Organism: Haemophilus influenzae (strain 10810)
15 reactions and 23 genes.
The model assigns no subsystems; reactions are grouped by the KEGG pathway of their KEGG reaction, so a group may be only a fragment of its pathway. Arrows are two-way because the pipeline did not curate directions.

1. pyruvate:pyruvate acetaldehydetransferase (decarboxylating), EC 2.2.1.6, 4.1.3.18
   H(+) + 2 pyruvate ⇌ CO(2) + 2-acetyllactate  (intracellular)
   Genes: HIB_08700 or HIB_17660 or HIB_17670 or MetaCyc_GHI0_919_MONOMER or MetaCyc_GHI0_1820_MONOMER or MetaCyc_GHI0_1821_MONOMER

2. 2,3-Dihydroxy-3-methylbutanoate:NADP+ oxidoreductase (isomerizing), EC 1.1.1.86
   H(+) + 2-acetyllactate + NADPH ⇌ NADP(+) + 2,3-dihydroxy-3-methylbutanoate  (intracellular)
   Genes: HIB_08120 or MetaCyc_GHI0_856_MONOMER

3. 2,3-Dihydroxy-3-methylbutanoate hydro-lyase, EC 4.2.1.9
   2,3-dihydroxy-3-methylbutanoate ⇌ H2O + 3-methyl-2-oxobutanoate  (intracellular)
   Genes: HIB_08710 or MetaCyc_GHI0_920_MONOMER

4. L-Valine:2-oxoglutarate aminotransferase, EC 2.6.1.42, 2.6.1.6
   3-methyl-2-oxobutanoate + L-glutamate ⇌ L-valine zwitterion + 2-oxoglutarate  (intracellular)
   Genes: HIB_13510 or HIB_04030 or MetaCyc_GHI0_1403_MONOMER

5. N-[(R)-4'-Phosphopantothenoyl]-L-cysteine carboxy-lyase, EC 4.1.1.36
   H(+) + N-[(R)-4-phosphonatopantothenoyl]-L-cysteinate ⇌ CO(2) + D-pantetheine 4'-phosphate  (intracellular)
   Genes: HIB_10920 or MetaCyc_GHI0_1144_MONOMER

6. ATP:pantothenate 4'-phosphotransferase, EC 2.7.1.33, 2.7.1.34
   H(+) + D-pantetheine 4'-phosphate + ADP ⇌ pantetheine + ATP  (intracellular)
   Genes: HIB_07610

7. ATP:pantetheine-4'-phosphate adenylyltransferase, EC 2.7.7.3
   H(+) + ATP + D-pantetheine 4'-phosphate ⇌ diphosphate(3-) + 3'-dephospho-CoA(2-)  (intracellular)
   Genes: HIB_07810 or MetaCyc_GHI0_825_MONOMER

8. ATP:dephospho-CoA 3'-phosphotransferase, EC 2.7.1.24
   H(+) + CoA + ADP ⇌ ATP + 3'-dephospho-CoA(2-)  (intracellular)
   Genes: HIB_10230 or MetaCyc_GHI0_1074_MONOMER

9. Dephospho-CoA nucleotidohydrolase, EC 3.6.1.9
   H2O + 3'-dephospho-CoA(2-) ⇌ 2 H(+) + AMP + D-pantetheine 4'-phosphate  (intracellular)
   Genes: HIB_07810

10. [Acyl-carrier-protein] 4'-pantetheine-phosphohydrolase, EC 3.1.4.14
   H2O + holo-[acyl-carrier protein] ⇌ apo-[acyl-carrier protein] + D-pantetheine 4'-phosphate  (intracellular)

11. CoA:apo-[acyl-carrier-protein] pantetheinephosphotransferase, EC 2.7.8.-, 2.7.8.7
   CoA + apo-[acyl-carrier protein] ⇌ adenosine 3',5'-bisphosphate + holo-[acyl-carrier protein]  (intracellular)
   Genes: HIB_02050 or MetaCyc_GHI0_221_MONOMER

12. (R)-4'-Phosphopantothenate:L-cysteine ligase, EC 6.3.2.5
   H(+) + diphosphate(3-) + AMP + N-[(R)-4-phosphonatopantothenoyl]-L-cysteinate ⇌ ATP + (R)-4'-phosphopantothenate + L-cysteine zwitterion  (intracellular)
   Genes: HIB_10920

13. (R)-4'-Phosphopantothenate:L-cysteine ligase, EC 6.3.2.5
   (R)-4'-phosphopantothenate + L-cysteine zwitterion + CTP(3-) ⇌ H(+) + diphosphate(3-) + CMP + N-[(R)-4-phosphonatopantothenoyl]-L-cysteinate  (intracellular)
   Genes: HIB_10920 or MetaCyc_GHI0_1144_MONOMER

14. ATP:pantothenate 4'-phosphotransferase, EC 2.7.1.33
   H(+) + N-[(R)-4-phosphonatopantothenoyl]-L-cysteinate + ADP ⇌ ATP + N-[(R)-pantothenoyl]-L-cysteinate  (intracellular)
   Genes: HIB_07610

15. ATP:pantothenate 4'-phosphotransferase, EC 2.7.1.33
   H(+) + (R)-4'-phosphopantothenate + ADP ⇌ ATP + (R)-pantothenate  (intracellular)
   Genes: HIB_07610 or MetaCyc_GHI0_798_MONOMER